Cofactor and Prosthetic Group Biosynthesis in Mycobacterium tuberculosis H37Rv
Subsystem of Published model iNJ661, a genome-scale metabolic model of Mycobacterium tuberculosis H37Rv. It holds 98 reactions and 75 genes.
The model file names no subsystems; reactions are grouped by the subsystem or pathway that their identifiers have in BiGG, VMH, KEGG or MetaCyc, so a group may be only a fragment of its pathway.

1. acyl-carrier protein synthase (ACPS1), EC 2.7.8.7
   apoprotein + CoA -> acyl carrier protein + H+ + Adenosine 3',5'-bisphosphate  (cytosol)
   Genes: acpS [Rv2523c]

2. 4-amino-4-deoxychorismate synthase (ADCS), EC 2.6.1.85
   chorismate + L-Glutamine -> 4-amino-4-deoxychorismate + L-Glutamate  (cytosol)
   Genes: trpG [Rv0013] and Rv1005c

3. 4-aminobenzoate synthase (ADCL), EC 4.1.3.38
   4-amino-4-deoxychorismate -> 4-Aminobenzoate + H+ + Pyruvate  (cytosol)
   Genes: Rv0812

4. dihydropteroate synthase (DHPS2), EC 2.5.1.15
   4-Aminobenzoate + 6-hydroxymethyl-dihydropterin pyrophosphate -> Dihydropteroate + Diphosphate  (cytosol)
   Genes: folP2 [Rv1207] or folP1 [Rv3608c]

5. dihydrofolate synthase (DHFS), EC 6.3.2.12, 6.3.2.17
   ATP + Dihydropteroate + L-Glutamate -> ADP + 7,8-Dihydrofolate + H+ + Phosphate  (cytosol)
   Genes: folC [Rv2447c]

6. dihydrofolate reductase (DHFR), EC 1.5.1.3
   7,8-Dihydrofolate + H+ + NADPH <-> NADP+ + 5,6,7,8-Tetrahydrofolate  (cytosol)
   Genes: dfrA [Rv2763c]

7. 1-deoxy-D-xylulose 5-phosphate synthase (DXPS), EC 2.2.1.7
   Glyceraldehyde 3-phosphate + H+ + Pyruvate -> CO2 + 1-deoxy-D-xylulose 5-phosphate  (cytosol)
   Genes: dxs1 [Rv2682c] or dxs2 [Rv3379c]

8. 1-deoxy-D-xylulose reductoisomerase (DXPRIi), EC 1.1.1.267
   1-deoxy-D-xylulose 5-phosphate + H+ + NADPH -> 2-C-methyl-D-erythritol 4-phosphate + NADP+  (cytosol)
   Genes: dxr [Rv2870c]

9. 2-C-methyl-D-erythritol 4-phosphate cytidylyltransferase (MEPCT), EC 2.7.7.60
   2-C-methyl-D-erythritol 4-phosphate + CTP + H+ -> 4-(cytidine 5'-diphospho)-2-C-methyl-D-erythritol + Diphosphate  (cytosol)
   Genes: ispD [Rv3582c]

10. 4-(cytidine 5'-diphospho)-2-C-methyl-D-erythritol kinase (CDPMEK), EC 2.7.1.148
   4-(cytidine 5'-diphospho)-2-C-methyl-D-erythritol + ATP -> 2-phospho-4-(cytidine 5'-diphospho)-2-C-methyl-D-erythritol + ADP + H+  (cytosol)
   Genes: ispE [Rv1011]

11. 2-C-methyl-D-erythritol 2,4-cyclodiphosphate synthase (MECDPS), EC 4.6.1.12
   2-phospho-4-(cytidine 5'-diphospho)-2-C-methyl-D-erythritol -> 2-C-methyl-D-erythritol 2,4-cyclodiphosphate + CMP  (cytosol)
   Genes: ispF [Rv3581c]

12. thiazole phosphate synthesis (THZPSN)
   ATP + L-Cysteine + 1-deoxy-D-xylulose 5-phosphate + L-Tyrosine -> 4-Hydroxy-benzyl alcohol + 4-Methyl-5-(2-phosphoethyl)-thiazole + L-Alanine + AMP + CO2 + H2O + H+ + Diphosphate  (cytosol)
   Genes: thiG [Rv0417]

13. thiamine-phosphate diphosphorylase (TMPPP), EC 2.5.1.3
   2-Methyl-4-amino-5-hydroxymethylpyrimidine diphosphate + 4-Methyl-5-(2-phosphoethyl)-thiazole + H+ -> Diphosphate + Thiamin monophosphate  (cytosol)
   Genes: thiE [Rv0414c]

14. 8-amino-7-oxononanoate synthase (AOXSr), EC 2.3.1.47
   L-Alanine + H+ + Pimeloyl-CoA <-> 8-Amino-7-oxononanoate + CO2 + CoA  (cytosol)
   Genes: bioF1 [Rv1569] or bioF2 [Rv0032]

15. adenosylmethionine-8-amino-7-oxononanoate transaminase (AMAOTr), EC 2.6.1.62
   8-Amino-7-oxononanoate + S-Adenosyl-L-methionine <-> S-Adenosyl-4-methylthio-2-oxobutanoate + 7,8-Diaminononanoate  (cytosol)
   Genes: bioA [Rv1568]

16. biotin synthase (ala-L producing) (BTS2)
   L-Cysteine + Dethiobiotin <-> L-Alanine + Biotin + 2 H+  (cytosol)
   Genes: bioB [Rv1589]

17. biotin synthase (BTS3r), EC 2.8.1.6
   Dethiobiotin + 2 Sulfur <-> Biotin + Hydrogen sulfide  (cytosol)
   Genes: bioB [Rv1589]

18. gamma-glutamylcysteine synthetase (GLUCYS), EC 6.3.2.2
   ATP + L-Cysteine + L-Glutamate -> ADP + gamma-L-Glutamyl-L-cysteine + H+ + Phosphate  (cytosol)
   Genes: gshA [Rv3704c]

19. glutathione synthetase (GTHS), EC 6.3.2.3
   ATP + gamma-L-Glutamyl-L-cysteine + Glycine -> ADP + Reduced glutathione + H+ + Phosphate  (cytosol)

20. glutathione oxidoreductase (GTHOr), EC 1.8.1.7
   Oxidized glutathione + H+ + NADPH <-> 2 Reduced glutathione + NADP+  (cytosol)
   Genes: mtr [Rv2855]

21. O-Phospho-4-hydroxy-L-threonine:2-oxoglutarate aminotransferase (OHPBAT), EC 2.6.1.52
   L-Glutamate + 2-Oxo-3-hydroxy-4-phosphobutanoate <-> 2-Oxoglutarate + O-Phospho-4-hydroxy-L-threonine  (cytosol)
   Genes: serC [Rv0884c]

22. 2-oxoglutarate decarboxylase (OXGDC2), EC 4.1.1.71
   2-Oxoglutarate + H+ + Thiamine diphosphate -> CO2 + Succinate semialdehyde-thiamin diphosphate anion  (cytosol)
   Genes: menD [Rv0555]

23. 2-succinyl-6-hydroxy-2,4-cyclohexadiene 1-carboxylate synthase (SHCHCS2)
   Isochorismate + Succinate semialdehyde-thiamin diphosphate anion -> 2-Succinyl-6-hydroxy-2,4-cyclohexadiene-1-carboxylate + Pyruvate + Thiamine diphosphate  (cytosol)
   Genes: menD [Rv0555]

24. O-succinylbenzoate-CoA synthase (SUCBZS), EC 4.2.1.113
   2-Succinyl-6-hydroxy-2,4-cyclohexadiene-1-carboxylate -> H2O + o-Succinylbenzoate  (cytosol)
   Genes: menC [Rv0553]

25. o-succinylbenzoate-CoA ligase (SUCBZL), EC 6.2.1.26
   ATP + CoA + o-Succinylbenzoate -> AMP + Diphosphate + O-Succinylbenzoyl-CoA  (cytosol)
   Genes: menE [Rv0542c]

26. naphthoate synthase (NPHS), EC 4.1.3.36
   O-Succinylbenzoyl-CoA -> CoA + 1,4-Dihydroxy-2-naphthoate  (cytosol)
   Genes: menB [Rv0548c]

27. 1,4-dihydroxy-2-naphthoate octaprenyltransferase (DHNAOT)
   1,4-Dihydroxy-2-naphthoate + all-trans-Octaprenyl diphosphate -> 2-Demethylmenaquinone 8 + CO2 + H+ + Diphosphate  (cytosol)
   Genes: menA [Rv0534c]

28. S-adenosylmethione:2-demethylmenaquinone methyltransferase (AMMQT8_2)
   2-Demethylmenaquinone 8 + S-Adenosyl-L-methionine -> S-Adenosyl-L-homocysteine + H+ + Menaquinone 8  (cytosol)

29. thiamin diphosphatase (THMDP), EC 3.1.3.2
   2 H2O + Thiamine diphosphate -> H+ + 2 Phosphate + Thiamin  (cytosol)
   Genes: Rv3113

30. 4-Hydroxy-L-threonine synthase (4HTHRS), EC 4.2.3, 4.2.3.1
   H2O + O-Phospho-4-hydroxy-L-threonine -> 4-Hydroxy-L-threonine + Phosphate  (cytosol)
   Genes: thrC [Rv1295]

31. adenosylcobyric acid synthase (glutamine-hydrolysing) (ADCYRS), EC 6.3.5.10
   Adenosyl cobyrinate diamide + 4 ATP + 4 L-Glutamine + 4 H2O -> adenosyl-cobyric acid + 4 ADP + 4 L-Glutamate + 4 H+ + 4 Phosphate  (cytosol)
   Genes: cobB [Rv2848c] or (cobQ1 [Rv0255c] and cobQ2 [Rv3713])

32. aspartate 1-decarboxylase (ASP1DC), EC 4.1.1.11, 4.1.1.15
   L-Aspartate + H+ -> beta-Alanine + CO2  (cytosol)
   Genes: panD [Rv3601c]

33. pantothenate synthase (PANTS), EC 6.3.2.1
   beta-Alanine + ATP + (R)-Pantoate -> AMP + H+ + (R)-Pantothenate + Diphosphate  (cytosol)
   Genes: panC [Rv3602c]

34. pantothenate kinase (PNTK), EC 2.7.1.33
   ATP + (R)-Pantothenate -> D-4'-Phosphopantothenate + ADP + H+  (cytosol)
   Genes: coaA [Rv1092c]

35. phosphopantothenate-cysteine ligase (PPNCL2), EC 6.3.2.5
   D-4'-Phosphopantothenate + CTP + L-Cysteine -> N-((R)-4-Phosphopantothenoyl)-L-cysteine + CMP + H+ + Diphosphate  (cytosol)
   Genes: dfp [Rv1391]

36. phosphopantothenoylcysteine decarboxylase (PPCDC), EC 4.1.1.36
   N-((R)-4-Phosphopantothenoyl)-L-cysteine + H+ -> CO2 + Pantetheine 4'-phosphate  (cytosol)
   Genes: dfp [Rv1391]

37. pantetheine-phosphate adenylyltransferase (PTPATi), EC 2.7.7.3
   ATP + H+ + Pantetheine 4'-phosphate -> Dephospho-CoA + Diphosphate  (cytosol)
   Genes: kdtB [Rv2965c]

38. dephospho-CoA kinase (DPCOAK), EC 2.7.1.24
   ATP + Dephospho-CoA -> ADP + CoA + H+  (cytosol)
   Genes: coaE [Rv1631]

39. L-aspartate oxidase (ASPO5), EC 1.5.99
   L-Aspartate + Fumarate -> H+ + Iminoaspartate + Succinate  (cytosol)
   Genes: nadB [Rv1595]

40. quinolinate synthase (QULNS), EC 2.5.1.72
   Dihydroxyacetone phosphate + Iminoaspartate -> 2 H2O + Phosphate + Quinolinate  (cytosol)
   Genes: nadA [Rv1594]

41. nicotinate-nucleotide diphosphorylase (carboxylating) (NNDPR), EC 2.4.2.19
   2 H+ + 5-Phospho-alpha-D-ribose 1-diphosphate + Quinolinate -> CO2 + Nicotinate D-ribonucleotide + Diphosphate  (cytosol)
   Genes: nadC [Rv1596]

42. Nicotinate-nucleotide dimethylbenzimidazole phosphoribosyltransferase (NNDMBRT), EC 2.4.2.21
   5,6-Dimethylbenzimidazole + Nicotinate D-ribonucleotide -> N1-(5-Phospho-alpha-D-ribosyl)-5,6-dimethylbenzimidazole + H+ + Nicotinate  (cytosol)
   Genes: cobT [Rv2207]

43. alpha-ribazole 5-phosphate phosphatase (RZ5PP), EC 3.1.3.73
   N1-(5-Phospho-alpha-D-ribosyl)-5,6-dimethylbenzimidazole + H2O -> Phosphate + N1-(alpha-D-ribosyl)-5,6-dimethylbenzimidazole  (cytosol)
   Genes: Rv3113

44. Adenosylcobalamin 5'-phosphate synthase (ADOCBLS), EC 2.7.8.26
   Adenosine-GDP-cobinamide + N1-(alpha-D-ribosyl)-5,6-dimethylbenzimidazole -> Adenosylcobalamin + GMP + H+  (cytosol)
   Genes: cobS [Rv2208]

45. cob(I)alamin adenosyltransferase (CBLAT), EC 2.5.1.17
   ATP + Cob(I)alamin + H+ <-> Adenosylcobalamin + Inorganic triphosphate  (cytosol)
   Genes: cobO [Rv2849c]

46. Cobinamide adenyltransferase (CBIAT), EC 2.5.1.17
   ATP + Cobinamide + H+ <-> Adenosyl cobinamide + Inorganic triphosphate  (cytosol)
   Genes: cobO [Rv2849c]

47. Adenosyl cobinamide kinase (ADOCBIK), EC 2.7.1.156
   Adenosyl cobinamide + ATP -> Adenosyl cobinamide phosphate + ADP + H+  (cytosol)
   Genes: cobU [Rv0254c]

48. Adenosyl cobinamide phosphate guanyltransferase (ACBIPGT), EC 2.7.7.62
   Adenosyl cobinamide phosphate + GTP + H+ -> Adenosine-GDP-cobinamide + Diphosphate  (cytosol)
   Genes: cobU [Rv0254c]

49. Chorismate pyruvate lyase (CHRPL), EC 4.1.3.40
   chorismate -> 4-Hydroxybenzoate + Pyruvate  (cytosol)
   Genes: Rv2949c

50. precorrin-2 C20-methyltransferase (CPC2MT), EC 2.1.1.151
   S-Adenosyl-L-methionine + cobalt-precorrin 2 -> S-Adenosyl-L-homocysteine + cobalt-precorrin 3 + H+  (cytosol)
   Genes: cobIJ [Rv2066]

51. precorrin-3B C17-methyltransferase (CPC3MT), EC 2.1.1.131
   S-Adenosyl-L-methionine + cobalt-precorrin 3 -> S-Adenosyl-L-homocysteine + cobalt-precorrin 4  (cytosol)
   Genes: cobIJ [Rv2066]

52. precorrin-6A reductase (CPC6R), EC 1.3.1.54
   cobalt-precorrin 6 + H+ + NADPH -> cobalt-dihydro-precorrin 6 + NADP+  (cytosol)
   Genes: cobK [Rv2070c]

53. 3,4-Dihydroxy-2-butanone-4-phosphate synthase (DB4PS), EC 4.1.99.12
   D-Ribulose 5-phosphate -> 3,4-dihydroxy-2-butanone 4-phosphate + Formate + H+  (cytosol)

54. riboflavin synthase (RBFSa), EC 2.5.1.78, 2.5.1.9
   4-(1-D-Ribitylamino)-5-aminouracil + 3,4-dihydroxy-2-butanone 4-phosphate -> 6,7-Dimethyl-8-(1-D-ribityl)lumazine + 2 H2O + Phosphate  (cytosol)
   Genes: ribC [Rv1412] and ribH [Rv1416]

55. riboflavin synthase (RBFSb), EC 2.5.1.9
   2 6,7-Dimethyl-8-(1-D-ribityl)lumazine -> 4-(1-D-Ribitylamino)-5-aminouracil + Riboflavin  (cytosol)
   Genes: ribC [Rv1412] and ribH [Rv1416]

56. riboflavin kinase (RBFK), EC 2.7.1.26
   ATP + Riboflavin -> ADP + FMN + H+  (cytosol)
   Genes: ribF [Rv2786c]

57. FMN adenylyltransferase (FMNAT), EC 2.7.7.2
   ATP + FMN + H+ -> FAD + Diphosphate  (cytosol)
   Genes: ribF [Rv2786c]

58. 1-hydroxy-2-methyl-2-(E)-butenyl 4-diphosphate reductase (dmpp) (DMPPS), EC 1.17.1.2
   1-hydroxy-2-methyl-2-(E)-butenyl 4-diphosphate + H+ + NADH -> Dimethylallyl diphosphate + H2O + NAD+  (cytosol)

59. dimethylallyltranstransferase (DMATT), EC 2.5.1.1
   Dimethylallyl diphosphate + Isopentenyl diphosphate -> Geranyl diphosphate + Diphosphate  (cytosol)
   Genes: idsA1 [Rv3398c]

60. geranyltranstransferase (GRTT), EC 2.5.1.10
   Geranyl diphosphate + Isopentenyl diphosphate -> Farnesyl diphosphate + Diphosphate  (cytosol)
   Genes: Rv1086

61. Octaprenyl pyrophosphate synthase (OCTDPS), EC 2.5.1.90
   Farnesyl diphosphate + 5 Isopentenyl diphosphate -> all-trans-Octaprenyl diphosphate + 5 Diphosphate  (cytosol)

62. Undecaprenyl diphosphate synthase (UDCPDPS), EC 2.5.1, 2.5.1.31, 2.5.1.
   Farnesyl diphosphate + 8 Isopentenyl diphosphate -> 8 Diphosphate + Undecaprenyl diphosphate  (cytosol)

63. isopentenyl-diphosphate D-isomerase (IPDDI), EC 5.3.3.2
   Isopentenyl diphosphate <-> Dimethylallyl diphosphate  (cytosol)
   Genes: idi [Rv1745c]

64. Erythrose 4-phosphate dehydrogenase (E4PD), EC 1.2.1.72
   D-Erythrose 4-phosphate + H2O + NAD+ <-> 4-Phospho-D-erythronate + 2 H+ + NADH  (cytosol)

65. Erythronate 4-phosphate (4per) dehydrogenase (PERD), EC 1.1.1.290
   4-Phospho-D-erythronate + NAD+ <-> H+ + NADH + 2-Oxo-3-hydroxy-4-phosphobutanoate  (cytosol)

66. enterochelin synthase (ENTCS)
   3 (2,3-Dihydroxybenzoyl)adenylate + 3 L-seryl-AMP -> 6 AMP + Enterochelin + 9 H+  (cytosol)
   Genes: gpm2 [Rv3214]

67. Fe(III) reduction (FE3Ri)
   FADH2 + 2 Fe3+ -> FAD + 2 Fe2+ + 2 H+  (cytosol)

68. Ferrochelatase (FCLT), EC 4.99.1.1
   Fe2+ + Protoporphyrin -> 2 H+ + Protoheme  (cytosol)
   Genes: hemZ [Rv1485]

69. sirohydrochlorin ferrochelatase (SHCHF), EC 4.99.1.4
   Fe2+ + sirohydrochlorin -> 3 H+ + Siroheme  (cytosol)
   Genes: cysG [Rv2847c]

70. glutamyl-tRNA reductase (GLUTRR), EC 1.2.1.70
   L-Glutamyl-tRNA(Glu) + H+ + NADPH -> L-Glutamate 1-semialdehyde + NADP+ + tRNA (Glu)  (cytosol)
   Genes: hemA [Rv0509]

71. GTP cyclohydrolase I (GTPCI), EC 3.5.4.16
   GTP + H2O -> 2-Amino-4-hydroxy-6-(erythro-1,2,3-trihydroxypropyl)dihydropteridine triphosphate + Formate + H+  (cytosol)
   Genes: folE [Rv3609c]

72. Dihydroneopterin triphosphate pyrophosphatase (DNTPPA), EC 3.6.1.67
   2-Amino-4-hydroxy-6-(erythro-1,2,3-trihydroxypropyl)dihydropteridine triphosphate + H2O -> Dihydroneopterin monophosphate + H+ + Diphosphate  (cytosol)

73. Dihydroneopterin monophosphate dephosphorylase (DNMPPA), EC 3.6.1, 3.6.1.-
   Dihydroneopterin monophosphate + H2O -> Dihydroneopterin + Phosphate  (cytosol)

74. GTP cyclohydrolase II (25drapp) (GTPCII2), EC 3.5.4.25
   GTP + 3 H2O -> 2,5-Diamino-6-(ribosylamino)-4-(3H)-pyrimidinone 5'-phosphate + Formate + 2 H+ + Diphosphate  (cytosol)

75. diaminohydroxyphosphoribosylaminopryrimidine deaminase (25drapp) (DHPPDA2), EC 3.5.4.26
   2,5-Diamino-6-(ribosylamino)-4-(3H)-pyrimidinone 5'-phosphate + H2O + H+ -> 5-Amino-6-(5'-phosphoribosylamino)uracil + Ammonium  (cytosol)
   Genes: ribG [Rv1409]

76. 5-amino-6-(5-phosphoribosylamino)uracil reductase (APRAUR), EC 1.1.1.193
   5-Amino-6-(5'-phosphoribosylamino)uracil + H+ + NADPH -> 5-Amino-6-(5'-phosphoribitylamino)uracil + NADP+  (cytosol)
   Genes: ribD [Rv2671]

77. pyrimidine phosphatase (PMDPHT), EC 3.1.3.-, 3.1.3.104
   5-Amino-6-(5'-phosphoribitylamino)uracil + H2O -> 4-(1-D-Ribitylamino)-5-aminouracil + Phosphate  (cytosol)

78. GTP diphosphokinase (GTPDPK), EC 2.7.6.5
   ATP + GTP -> AMP + Guanosine 3'-diphosphate 5'-triphosphate + H+  (cytosol)
   Genes: relA [Rv2583c]

79. hydroxymethylpyrimidine kinase (ATP) (HMPK1), EC 2.7.1.49
   4-Amino-5-hydroxymethyl-2-methylpyrimidine + ATP -> 4-Amino-2-methyl-5-phosphomethylpyrimidine + ADP + H+  (cytosol)
   Genes: thiD [Rv0422c]

80. phosphomethylpyrimidine kinase (PMPK), EC 2.7.4.7
   4-Amino-2-methyl-5-phosphomethylpyrimidine + ATP -> 2-Methyl-4-amino-5-hydroxymethylpyrimidine diphosphate + ADP  (cytosol)
   Genes: thiD [Rv0422c]

81. 6-hydroxymethyl-dihydropterin pyrophosphokinase (HPPK2), EC 2.7.6.3
   6-hydroxymethyl dihydropterin + ATP -> 6-hydroxymethyl-dihydropterin pyrophosphate + AMP + H+  (cytosol)

82. 1-hydroxy-2-methyl-2-(E)-butenyl 4-diphosphate reductase (ipdp) (IPDPS), EC 1.17.1.2
   1-hydroxy-2-methyl-2-(E)-butenyl 4-diphosphate + H+ + NADH -> H2O + Isopentenyl diphosphate + NAD+  (cytosol)

83. 3-methyl-2-oxobutanoate hydroxymethyltransferase (MOHMT), EC 2.1.2.11
   3-Methyl-2-oxobutanoate + H2O + 5,10-Methylenetetrahydrofolate -> 2-Dehydropantoate + 5,6,7,8-Tetrahydrofolate  (cytosol)
   Genes: panB [Rv2225]

84. 2-dehydropantoate 2-reductase (DPR), EC 1.1.1.169
   2-Dehydropantoate + H+ + NADPH -> NADP+ + (R)-Pantoate  (cytosol)
   Genes: Rv2573

85. NAD kinase (NADK), EC 2.7.1.23
   ATP + NAD+ -> ADP + H+ + NADP+  (cytosol)
   Genes: ppnK [Rv1695]

86. nicotinamidase (NNAM), EC 3.5.1.19
   H2O + Nicotinamide -> Nicotinate + Ammonium  (cytosol)
   Genes: pncA [Rv2043c]

87. pantothenoylcysteine decarboxylase (PNCDC), EC 4.1.1.30
   H+ + N-Pantothenoylcysteine -> CO2 + Pantetheine  (cytosol)
   Genes: coaA [Rv1092c]

88. porphobilinogen synthase (PPBNGS), EC 4.2.1.24
   2 5-Amino-4-oxopentanoate -> 2 H2O + H+ + Porphobilinogen  (cytosol)
   Genes: hemB [Rv0512]

89. hydroxymethylbilane synthase (HMBS), EC 2.5.1.61, 4.3.1.8
   H2O + 4 Porphobilinogen -> Hydroxymethylbilane + 4 Ammonium  (cytosol)
   Genes: hemC [Rv0510]

90. uroporphyrinogen-III synthase (UPP3S), EC 4.2.1.75
   Hydroxymethylbilane -> H2O + Uroporphyrinogen III  (cytosol)
   Genes: hemD [Rv0511]

91. uroporphyrinogen methyltransferase (UPP3MT), EC 2.1.1.107
   2 S-Adenosyl-L-methionine + Uroporphyrinogen III -> 2 S-Adenosyl-L-homocysteine + dihydrosirohydrochlorin + H+  (cytosol)
   Genes: cysG [Rv2847c]

92. sirohydrochlorin dehydrogenase (NAD) (SHCHD2), EC 1.3.1.76
   dihydrosirohydrochlorin + NAD+ -> H+ + NADH + sirohydrochlorin  (cytosol)
   Genes: cysG [Rv2847c]

93. uroporphyrinogen decarboxylase (uroporphyrinogen III) (UPPDC1), EC 4.1.1.37
   4 H+ + Uroporphyrinogen III -> 4 CO2 + Coproporphyrinogen III  (cytosol)
   Genes: hemE [Rv2678c]

94. coproporphyrinogen oxidase (O2 required) (CPPPGO), EC 1.3.3.3
   Coproporphyrinogen III + 2 H+ + O2 -> 2 CO2 + 2 H2O + Protoporphyrinogen IX  (cytosol)
   Genes: hemN [Rv2388c]

95. protoporphyrinogen oxidase (aerobic) (PPPGO), EC 1.3.3.4
   1.5 O2 + Protoporphyrinogen IX -> 3 H2O + Protoporphyrin  (cytosol)
   Genes: hemY [Rv2677c]

96. Ferrochelatase (FCLT2)
   Iron(II) mycobactin T + Protoporphyrin -> 2 H+ + mycobactin T + Protoheme  (cytosol)

97. pyridoxamine 5'-phosphate oxidase (PYAM5PO), EC 1.4.3.5
   H2O + O2 + Pyridoxamine 5'-phosphate -> Hydrogen peroxide + Ammonium + Pyridoxal 5'-phosphate  (cytosol)
   Genes: pdxH [Rv2607]

98. sirohydrochlorin dehydrogenase (NAD) (SHCHD3)
   NAD+ + dihydrosirohydrochlorin -> H+ + NADH + sirohydrochlorin 2  (cytosol)
   Genes: cysG [Rv2847c]

Genes: thrC, cobU, acpS, Rv0812, trpG, Rv1005c, cobB, cobQ1, cobQ2, cobS, bioA, bioF1, bioF2, ribD, panD, nadB, bioB, cobO, ispE, Rv2949c, cobIJ, cobK, hemN, dfrA, folC, menA, ribG, folP2, folP1, idsA1, coaE, Rv2573, dxr, dxs1, dxs2, gpm2, hemZ, ribF, gshA, hemA, Rv1086, mtr, folE, relA, hemC, thiD, idi, ispF, ispD, panB, ppnK, pncA, cobT, nadC, menB, serC, menD, panC, coaA, hemB, dfp, hemY, kdtB, pdxH, nadA, ribC, ribH, Rv3113, cysG, menE, menC, thiG, thiE, hemD, hemE